Rectum.out.p_ctg.gfa.seq.fa.len.linear.fa.bin.1402 (ParkinsonLab/ChickenGIT_modeling): L-phenylalanine degradation VI (Stickland reaction)
Organism: an organism or community that the file does not name
7 reactions and 1 gene.

1. Phenyllactate:NAD+ oxidoreductase (rxn00997_c0), EC 1.1.1.110, 1.1.1.222
   NAD + PLCT ⇌ H+ + NADH + Phenylpyruvate  (cytosol)
   Genes: Rectum_out_p_ctg_gfa_seq_fa_len_linear_f_266720_267700

2. Phenyllactate:NADP+ oxidoreductase (rxn00998_c0), EC 1.1.1.110, 1.1.1.222
   NADP + PLCT ⇌ H+ + NADPH + Phenylpyruvate  (cytosol)
   Genes: Rectum_out_p_ctg_gfa_seq_fa_len_linear_f_266720_267700

3. Indolelactate:NAD+ oxidoreductase (rxn01447_c0), EC 1.1.1.110, 1.1.1.222
   NAD + Indolelactate ⇌ H+ + NADH + Indolepyruvate  (cytosol)
   Genes: Rectum_out_p_ctg_gfa_seq_fa_len_linear_f_266720_267700

4. 4-hydroxyphenyllactate:NAD+ oxidoreductase (rxn02392_c0), EC 1.1.1.110, 1.1.1.222
   NAD + HPL ⇌ H+ + NADH + p-hydroxyphenylpyruvate  (cytosol)
   Genes: Rectum_out_p_ctg_gfa_seq_fa_len_linear_f_266720_267700

5. (R)-3-(4-hydroxyphenyl)lactate:NAD+ 2-oxidoreductase (rxn02393_c0), EC 1.1.1.110, 1.1.1.222
   NAD + (R)-3-(4-Hydroxyphenyl)lactate ⇌ H+ + NADH + p-hydroxyphenylpyruvate  (cytosol)
   Genes: Rectum_out_p_ctg_gfa_seq_fa_len_linear_f_266720_267700

6. 4-Hydroxyphenyllactate:NADP+ oxidoreductase (rxn02394_c0), EC 1.1.1.110, 1.1.1.222
   NADP + HPL ⇌ H+ + NADPH + p-hydroxyphenylpyruvate  (cytosol)
   Genes: Rectum_out_p_ctg_gfa_seq_fa_len_linear_f_266720_267700

7. (R)-3-(4-hydroxyphenyl)lactate:NADP+ 2-oxidoreductase (rxn02395_c0), EC 1.1.1.110, 1.1.1.222
   NADP + (R)-3-(4-Hydroxyphenyl)lactate ⇌ H+ + NADPH + p-hydroxyphenylpyruvate  (cytosol)
   Genes: Rectum_out_p_ctg_gfa_seq_fa_len_linear_f_266720_267700